D-Glutamine and D-glutamate metabolism in Methanococcus maripaludis X1
Subsystem of Path2Models BMID000000141136, a genome-scale metabolic model of Methanococcus maripaludis X1. It holds 3 reactions and 9 genes.
The model assigns no subsystems; reactions are grouped by the KEGG pathway of their KEGG reaction, so a group may be only a fragment of its pathway. Arrows are two-way because the pipeline did not curate directions.

reaction | equation | compartment | EC | gene rule | PMID
L-Glutamine amidohydrolase | H2O + L-glutamine zwitterion ⇌ NH4(+) + L-glutamate | intracellular | 1.4.1.13, 1.4.7.1, 3.5.1.2, 3.5.1.38, 4.3.3.6, 6.3.5.4, 6.3.5.5 | glnA [GYY_06860] or MetaCyc_GH1C_76_MONOMER or MetaCyc_GH1C_87_MONOMER or MetaCyc_GH1C_88_MONOMER or MetaCyc_GH1C_110_MONOMER or MetaCyc_GH1C_1059_MONOMER or MetaCyc_GH1C_1176_MONOMER or MetaCyc_GH1C_1755_MONOMER | -
L-glutamate:NAD+ oxidoreductase (deaminating) | H2O + NAD(+) + L-glutamate ⇌ H(+) + NADH(2-) + NH4(+) + 2-oxoglutarate | intracellular | 1.4.1.2, 1.4.1.3, 1.4.1.4 | GYY_RS06050 [GYY_06195] | -
L-Glutamate:NADP+ oxidoreductase (deaminating) | H2O + NADP(+) + L-glutamate ⇌ H(+) + NH4(+) + 2-oxoglutarate + NADPH | intracellular | 1.4.1.13, 1.4.1.2, 1.4.1.3, 1.4.1.4 | GYY_RS06050 [GYY_06195] or MetaCyc_GH1C_76_MONOMER or MetaCyc_GH1C_87_MONOMER or MetaCyc_GH1C_88_MONOMER | -

Genes: glnA, MetaCyc_GH1C_76_MONOMER, MetaCyc_GH1C_87_MONOMER, MetaCyc_GH1C_88_MONOMER, MetaCyc_GH1C_110_MONOMER, MetaCyc_GH1C_1059_MONOMER, MetaCyc_GH1C_1176_MONOMER, MetaCyc_GH1C_1755_MONOMER, GYY_RS06050